EMBL GEMs Bacillus flexus KLBMP 4941: Lipopolysaccharide Biosynthesis / Recycling
Organism: Bacillus flexus KLBMP 4941
15 reactions and 1 gene.
The model file names no subsystems; reactions are grouped by the subsystem or pathway that their identifiers have in BiGG, VMH, KEGG or MetaCyc, so a group may be only a fragment of its pathway.

1. 3-deoxy -D-manno-octulosonic -acid 8-phosphate synthase (KDOPS), EC 2.5.1.55
   D-Arabinose 5-phosphate + H2O + Phosphoenolpyruvate => 3-Deoxy-D-manno-octulosonate 8-phosphate + Phosphate  (cytosol)

2. 3-deoxy-manno-octulosonate-8-phosphatase (KDOPP), EC 3.1.3.45
   H2O + 3-Deoxy-D-manno-octulosonate 8-phosphate => 3-Deoxy-D-manno-2-octulosonate + Phosphate  (cytosol)

3. 3-deoxy-manno-octulosonate cytidylyltransferase (KDOCT2), EC 2.7.7.38
   CTP + 3-Deoxy-D-manno-2-octulosonate => CMP-3-deoxy-D-manno-octulosonate + Diphosphate  (cytosol)

4. 3-deoxy-D-manno-octulosonic acid transferase (MOAT), EC 2.4.99.12
   CMP-3-deoxy-D-manno-octulosonate + 2,3,2'3'-Tetrakis(beta-hydroxymyristoyl)-D-glucosaminyl-1,6-beta-D-glucosamine 1,4'-bisphosphate => CMP + H+ + KDO-lipid IV(A)  (cytosol)

5. 3-deoxy-D-manno-octulosonic acid transferase (MOAT2), EC 2.4.99.13
   CMP-3-deoxy-D-manno-octulosonate + KDO-lipid IV(A) => CMP + H+ + KDO(2)-lipid IV(A)  (cytosol)

6. Endotoxin Synthesis (palmitoleoyl ACP) (EDTXS3)
   Cis-hexadec-9-enoyl-[acyl-carrier protein] (n-C16:1) + KDO(2)-lipid IV(A) => Acyl carrier protein + KDO(2)-lipid IV(A) with palmitoleoyl  (cytosol)

7. UDP-N-acetylglucosamine acyltransferase (UAGAAT), EC 2.3.1.129
   (R)-3-Hydroxytetradecanoyl-[acyl-carrier protein] + UDP-N-acetyl-D-glucosamine <=> Acyl carrier protein + UDP-3-O-(3-hydroxytetradecanoyl)-N-acetylglucosamine  (cytosol)

8. UDP-3-O-acetylglucosamine deacetylase (UHGADA), EC 3.5.1.108
   H2O + UDP-3-O-(3-hydroxytetradecanoyl)-N-acetylglucosamine => Acetate + UDP-3-O-(3-hydroxytetradecanoyl)-D-glucosamine  (cytosol)

9. UDP-3-O-(3-hydroxymyristoyl)glucosamine acyltransferase (U23GAAT), EC 2.3.1.191
   (R)-3-Hydroxytetradecanoyl-[acyl-carrier protein] + UDP-3-O-(3-hydroxytetradecanoyl)-D-glucosamine => Acyl carrier protein + H+ + UDP-2,3-bis(3-hydroxytetradecanoyl)glucosamine  (cytosol)

10. Lipid A disaccaride synthase (LPADSS), EC 2.4.1.182
   2,3-Bis(3-hydroxytetradecanoyl)-beta-D-glucosaminyl 1-phosphate + UDP-2,3-bis(3-hydroxytetradecanoyl)glucosamine => H+ + Lipid A Disaccharide + UDP  (cytosol)

11. Tetraacyldisaccharide 4'kinase (TDSK), EC 2.7.1.130
   ATP + Lipid A Disaccharide => ADP + H+ + 2,3,2'3'-Tetrakis(beta-hydroxymyristoyl)-D-glucosaminyl-1,6-beta-D-glucosamine 1,4'-bisphosphate  (cytosol)

12. UDP-sugar hydrolase (USHD), EC 3.6.1.54
   H2O + UDP-2,3-bis(3-hydroxytetradecanoyl)glucosamine => 2 H+ + 2,3-Bis(3-hydroxytetradecanoyl)-beta-D-glucosaminyl 1-phosphate + UMP  (cytosol)

13. Endotoxin Synthesis (myristoyl transferase) (EDTXS4)
   KDO(2)-lipid IV(A) with palmitoleoyl + Myristoyl-ACP (n-C14:0ACP) => Acyl carrier protein + Cold adapted KDO(2)-lipid (A)  (cytosol)

14. Lipid (cold) A transport via ABC system (periplasm) (LIPACabcpp)
   ATP [cytosol] + H2O [cytosol] + Cold adapted KDO(2)-lipid (A) [cytosol] => ADP [cytosol] + H+ [cytosol] + Phosphate [cytosol] + Cold adapted KDO(2)-lipid (A) [periplasm]
   Genes: WP_078989596.1

15. Cold lipid A transport via vector (periplasm to extracellular) (CLIPAtex)
   Cold adapted KDO(2)-lipid (A) [periplasm] => Cold adapted KDO(2)-lipid (A) [extracellular space]